A KEGG organism pathway
Organism: Chloracidobacterium sp. MS 40/45 (Prokaryotes > Bacteria > Acidobacteriota > Chloracidobacterium) (part 1 of 7)
Genes are placed on KEGG's reference pathway by orthology. The organism may not use every step.

## Reaction sequence 1
1. Acetyl-[acyl-carrier protein] + Malonyl-[acyl-carrier protein] <=> Acetoacetyl-[acp]. Acetyl-[acyl-carrier protein] + Malonyl-[acyl-carrier protein] <=> Acetoacetyl-[acp] + CO2 + Acyl-carrier protein (R04355, EC 2.3.1.179). Catalysed by 3-oxoacyl-[acyl-carrier-protein] synthase II: fabF (J8C02_07660), fabF (J8C02_08990).
2. Acetoacetyl-[acp] <=> (3R)-3-Hydroxybutanoyl-[acyl-carrier protein]. (3R)-3-Hydroxybutanoyl-[acyl-carrier protein] + NADP+ <=> Acetoacetyl-[acp] + NADPH + H+ (R04533, EC 1.1.1.100). Catalysed by 3-oxoacyl-[acyl-carrier protein] reductase: J8C02_01570, J8C02_04380, fabG (J8C02_05965), J8C02_12800.
3. (3R)-3-Hydroxybutanoyl-[acyl-carrier protein] <=> But-2-enoyl-[acyl-carrier protein]. (3R)-3-Hydroxybutanoyl-[acyl-carrier protein] <=> But-2-enoyl-[acyl-carrier protein] + H2O (R04428, EC 4.2.1.59). Catalysed by 3-hydroxyacyl-[acyl-carrier-protein] dehydratase: fabZ (J8C02_05465).
4. But-2-enoyl-[acyl-carrier protein] <=> Butyryl-[acp]. Butyryl-[acp] + NAD+ <=> But-2-enoyl-[acyl-carrier protein] + NADH + H+ (R04429, EC 1.3.1.9). Catalysed by enoyl-[acyl-carrier protein] reductase I: J8C02_03775. Alternatively: Butyryl-[acp] + NADP+ <=> But-2-enoyl-[acyl-carrier protein] + NADPH + H+ (R04430, EC 1.3.1.10). Catalysed by enoyl-[acyl-carrier protein] reductase I: J8C02_03775.
5. Butyryl-[acp] + Malonyl-[acyl-carrier protein] <=> 3-Oxohexanoyl-[acp]. Butyryl-[acp] + Malonyl-[acyl-carrier protein] <=> 3-Oxohexanoyl-[acp] + CO2 + Acyl-carrier protein (R04952, EC 2.3.1.179). Catalysed by 3-oxoacyl-[acyl-carrier-protein] synthase II: fabF.
6. 3-Oxohexanoyl-[acp] <=> (3R)-3-Hydroxyhexanoyl-[acyl-carrier protein]. (3R)-3-Hydroxyhexanoyl-[acyl-carrier protein] + NADP+ <=> 3-Oxohexanoyl-[acp] + NADPH + H+ (R04953, EC 1.1.1.100). Catalysed by 3-oxoacyl-[acyl-carrier protein] reductase: J8C02_01570, J8C02_04380, fabG, J8C02_12800.
7. (3R)-3-Hydroxyhexanoyl-[acyl-carrier protein] <=> trans-Hex-2-enoyl-[acp]. (3R)-3-Hydroxyhexanoyl-[acyl-carrier protein] <=> trans-Hex-2-enoyl-[acp] + H2O (R04954, EC 4.2.1.59). Catalysed by 3-hydroxyacyl-[acyl-carrier-protein] dehydratase: fabZ.
8. trans-Hex-2-enoyl-[acp] <=> Hexanoyl-[acp]. Hexanoyl-[acp] + NAD+ <=> trans-Hex-2-enoyl-[acp] + NADH + H+ (R04955, EC 1.3.1.9). Catalysed by enoyl-[acyl-carrier protein] reductase I: J8C02_03775. Alternatively: Hexanoyl-[acp] + NADP+ <=> trans-Hex-2-enoyl-[acp] + NADPH + H+ (R04956, EC 1.3.1.10). Catalysed by enoyl-[acyl-carrier protein] reductase I: J8C02_03775.
9. Hexanoyl-[acp] + Malonyl-[acyl-carrier protein] <=> 3-Oxooctanoyl-[acp]. Hexanoyl-[acp] + Malonyl-[acyl-carrier protein] <=> 3-Oxooctanoyl-[acp] + CO2 + Acyl-carrier protein (R04957, EC 2.3.1.179). Catalysed by 3-oxoacyl-[acyl-carrier-protein] synthase II: fabF.
10. 3-Oxooctanoyl-[acp] <=> (3R)-3-Hydroxyoctanoyl-[acyl-carrier protein]. (3R)-3-Hydroxyoctanoyl-[acyl-carrier protein] + NADP+ <=> 3-Oxooctanoyl-[acp] + NADPH + H+ (R04536, EC 1.1.1.100). Catalysed by 3-oxoacyl-[acyl-carrier protein] reductase: J8C02_01570, J8C02_04380, fabG, J8C02_12800.
11. (3R)-3-Hydroxyoctanoyl-[acyl-carrier protein] <=> trans-Oct-2-enoyl-[acp]. (3R)-3-Hydroxyoctanoyl-[acyl-carrier protein] <=> trans-Oct-2-enoyl-[acp] + H2O (R04537, EC 4.2.1.59). Catalysed by 3-hydroxyacyl-[acyl-carrier-protein] dehydratase: fabZ.
12. trans-Oct-2-enoyl-[acp] <=> Octanoyl-[acp]. Octanoyl-[acp] + NAD+ <=> trans-Oct-2-enoyl-[acp] + NADH + H+ (R04958, EC 1.3.1.9). Catalysed by enoyl-[acyl-carrier protein] reductase I: J8C02_03775. Alternatively: Octanoyl-[acp] + NADP+ <=> trans-Oct-2-enoyl-[acp] + NADPH + H+ (R04959, EC 1.3.1.10). Catalysed by enoyl-[acyl-carrier protein] reductase I: J8C02_03775.
13. Octanoyl-[acp] + Malonyl-[acyl-carrier protein] <=> 3-Oxodecanoyl-[acp]. Octanoyl-[acp] + Malonyl-[acyl-carrier protein] <=> 3-Oxodecanoyl-[acp] + CO2 + Acyl-carrier protein (R04960, EC 2.3.1.179). Catalysed by 3-oxoacyl-[acyl-carrier-protein] synthase II: fabF.
14. 3-Oxodecanoyl-[acp] <=> (3R)-3-Hydroxydecanoyl-[acyl-carrier protein]. (3R)-3-Hydroxydecanoyl-[acyl-carrier protein] + NADP+ <=> 3-Oxodecanoyl-[acp] + NADPH (R04534, EC 1.1.1.100). Catalysed by 3-oxoacyl-[acyl-carrier protein] reductase: J8C02_01570, J8C02_04380, fabG, J8C02_12800.
15. (3R)-3-Hydroxydecanoyl-[acyl-carrier protein] <=> trans-Dec-2-enoyl-[acp]. (3R)-3-Hydroxydecanoyl-[acyl-carrier protein] <=> trans-Dec-2-enoyl-[acp] + H2O (R04535, EC 4.2.1.59). Catalysed by 3-hydroxyacyl-[acyl-carrier-protein] dehydratase: fabZ.
16. trans-Dec-2-enoyl-[acp] <=> Decanoyl-[acp]. Decanoyl-[acp] + NAD+ <=> trans-Dec-2-enoyl-[acp] + NADH + H+ (R04961, EC 1.3.1.9). Catalysed by enoyl-[acyl-carrier protein] reductase I: J8C02_03775. Alternatively: Decanoyl-[acp] + NADP+ <=> trans-Dec-2-enoyl-[acp] + NADPH + H+ (R04962, EC 1.3.1.10). Catalysed by enoyl-[acyl-carrier protein] reductase I: J8C02_03775.
17. Decanoyl-[acp] + Malonyl-[acyl-carrier protein] <=> 3-Oxododecanoyl-[acp]. Decanoyl-[acp] + Malonyl-[acyl-carrier protein] <=> 3-Oxododecanoyl-[acp] + CO2 + Acyl-carrier protein (R04963, EC 2.3.1.179). Catalysed by 3-oxoacyl-[acyl-carrier-protein] synthase II: fabF.
18. 3-Oxododecanoyl-[acp] <=> (3R)-3-Hydroxydodecanoyl-[acyl-carrier protein]. (3R)-3-Hydroxydodecanoyl-[acyl-carrier protein] + NADP+ <=> 3-Oxododecanoyl-[acp] + NADPH + H+ (R04964, EC 1.1.1.100). Catalysed by 3-oxoacyl-[acyl-carrier protein] reductase: J8C02_01570, J8C02_04380, fabG, J8C02_12800.
19. (3R)-3-Hydroxydodecanoyl-[acyl-carrier protein] <=> trans-Dodec-2-enoyl-[acp]. (3R)-3-Hydroxydodecanoyl-[acyl-carrier protein] <=> trans-Dodec-2-enoyl-[acp] + H2O (R04965, EC 4.2.1.59). Catalysed by 3-hydroxyacyl-[acyl-carrier-protein] dehydratase: fabZ.
20. trans-Dodec-2-enoyl-[acp] <=> Dodecanoyl-[acyl-carrier protein]. Dodecanoyl-[acyl-carrier protein] + NAD+ <=> trans-Dodec-2-enoyl-[acp] + NADH + H+ (R04724, EC 1.3.1.9). Catalysed by enoyl-[acyl-carrier protein] reductase I: J8C02_03775. Alternatively: Dodecanoyl-[acyl-carrier protein] + NADP+ <=> trans-Dodec-2-enoyl-[acp] + NADPH + H+ (R04725, EC 1.3.1.10). Catalysed by enoyl-[acyl-carrier protein] reductase I: J8C02_03775.
21. Dodecanoyl-[acyl-carrier protein] + Malonyl-[acyl-carrier protein] <=> 3-Oxotetradecanoyl-[acp]. Dodecanoyl-[acyl-carrier protein] + Malonyl-[acyl-carrier protein] <=> 3-Oxotetradecanoyl-[acp] + CO2 + Acyl-carrier protein (R04726, EC 2.3.1.179). Catalysed by 3-oxoacyl-[acyl-carrier-protein] synthase II: fabF.
22. 3-Oxotetradecanoyl-[acp] <=> (3R)-3-Hydroxytetradecanoyl-[acyl-carrier protein]. (3R)-3-Hydroxytetradecanoyl-[acyl-carrier protein] + NADP+ <=> 3-Oxotetradecanoyl-[acp] + NADPH + H+ (R04566, EC 1.1.1.100). Catalysed by 3-oxoacyl-[acyl-carrier protein] reductase: J8C02_01570, J8C02_04380, fabG, J8C02_12800.
23. (3R)-3-Hydroxytetradecanoyl-[acyl-carrier protein] <=> trans-Tetradec-2-enoyl-[acp]. (3R)-3-Hydroxytetradecanoyl-[acyl-carrier protein] <=> trans-Tetradec-2-enoyl-[acp] + H2O (R04568, EC 4.2.1.59). Catalysed by 3-hydroxyacyl-[acyl-carrier-protein] dehydratase: fabZ.
24. trans-Tetradec-2-enoyl-[acp] <=> Tetradecanoyl-[acp]. Tetradecanoyl-[acp] + NAD+ <=> trans-Tetradec-2-enoyl-[acp] + NADH + H+ (R04966, EC 1.3.1.9). Catalysed by enoyl-[acyl-carrier protein] reductase I: J8C02_03775. Alternatively: Tetradecanoyl-[acp] + NADP+ <=> trans-Tetradec-2-enoyl-[acp] + NADPH + H+ (R04967, EC 1.3.1.10). Catalysed by enoyl-[acyl-carrier protein] reductase I: J8C02_03775.
25. Tetradecanoyl-[acp] + Malonyl-[acyl-carrier protein] <=> 3-Oxohexadecanoyl-[acp]. Tetradecanoyl-[acp] + Malonyl-[acyl-carrier protein] <=> 3-Oxohexadecanoyl-[acp] + CO2 + Acyl-carrier protein (R04968, EC 2.3.1.179). Catalysed by 3-oxoacyl-[acyl-carrier-protein] synthase II: fabF.
26. 3-Oxohexadecanoyl-[acp] <=> (3R)-3-Hydroxypalmitoyl-[acyl-carrier protein]. (3R)-3-Hydroxypalmitoyl-[acyl-carrier protein] + NADP+ <=> 3-Oxohexadecanoyl-[acp] + NADPH + H+ (R04543, EC 1.1.1.100). Catalysed by 3-oxoacyl-[acyl-carrier protein] reductase: J8C02_01570, J8C02_04380, fabG, J8C02_12800.
27. (3R)-3-Hydroxypalmitoyl-[acyl-carrier protein] <=> trans-Hexadec-2-enoyl-[acp]. (3R)-3-Hydroxypalmitoyl-[acyl-carrier protein] <=> trans-Hexadec-2-enoyl-[acp] + H2O (R04544, EC 4.2.1.59). Catalysed by 3-hydroxyacyl-[acyl-carrier-protein] dehydratase: fabZ.
28. trans-Hexadec-2-enoyl-[acp] <=> Hexadecanoyl-[acp]. Hexadecanoyl-[acp] + NAD+ <=> trans-Hexadec-2-enoyl-[acp] + NADH + H+ (R04969, EC 1.3.1.9). Catalysed by enoyl-[acyl-carrier protein] reductase I: J8C02_03775. Alternatively: Hexadecanoyl-[acp] + NADP+ <=> trans-Hexadec-2-enoyl-[acp] + NADPH + H+ (R04970, EC 1.3.1.10). Catalysed by enoyl-[acyl-carrier protein] reductase I: J8C02_03775.

## Reaction sequence 2
1. Palmitoyl-CoA <=> trans-Hexadec-2-enoyl-CoA. Palmitoyl-CoA + FAD <=> trans-Hexadec-2-enoyl-CoA + FADH2 (R01279, EC 1.3.8.7). Catalysed by acyl-CoA dehydrogenase: J8C02_13415.
2. trans-Hexadec-2-enoyl-CoA <=> (S)-3-Hydroxyhexadecanoyl-CoA. (S)-3-Hydroxyhexadecanoyl-CoA <=> trans-Hexadec-2-enoyl-CoA + H2O (R04738, EC 4.2.1.17). Catalysed by 3-hydroxyacyl-CoA dehydrogenase / enoyl-CoA hydratase / 3-hydroxybutyryl-CoA epimerase: J8C02_11415.
3. (S)-3-Hydroxyhexadecanoyl-CoA <=> 3-Oxopalmitoyl-CoA. (S)-3-Hydroxyhexadecanoyl-CoA + NAD+ <=> 3-Oxopalmitoyl-CoA + NADH + H+ (R04737, EC 1.1.1.35). Catalysed by 3-hydroxyacyl-CoA dehydrogenase / enoyl-CoA hydratase / 3-hydroxybutyryl-CoA epimerase: J8C02_11415; 3-hydroxyacyl-CoA dehydrogenase: J8C02_07150.
4. 3-Oxopalmitoyl-CoA <=> Tetradecanoyl-CoA + Acetyl-CoA. Tetradecanoyl-CoA + Acetyl-CoA <=> CoA + 3-Oxopalmitoyl-CoA (R03991, EC 2.3.1.16). Catalysed by acetyl-CoA acyltransferase: J8C02_07160.
5. Tetradecanoyl-CoA <=> trans-Tetradec-2-enoyl-CoA. Tetradecanoyl-CoA + FAD <=> trans-Tetradec-2-enoyl-CoA + FADH2 (R03990, EC 1.3.8.7). Catalysed by acyl-CoA dehydrogenase: J8C02_13415.
6. trans-Tetradec-2-enoyl-CoA <=> (S)-3-Hydroxytetradecanoyl-CoA. (S)-3-Hydroxytetradecanoyl-CoA <=> trans-Tetradec-2-enoyl-CoA + H2O (R04740, EC 4.2.1.17). Catalysed by 3-hydroxyacyl-CoA dehydrogenase / enoyl-CoA hydratase / 3-hydroxybutyryl-CoA epimerase: J8C02_11415.
7. (S)-3-Hydroxytetradecanoyl-CoA <=> 3-Oxotetradecanoyl-CoA. (S)-3-Hydroxytetradecanoyl-CoA + NAD+ <=> 3-Oxotetradecanoyl-CoA + NADH (R04739, EC 1.1.1.35). Catalysed by 3-hydroxyacyl-CoA dehydrogenase / enoyl-CoA hydratase / 3-hydroxybutyryl-CoA epimerase: J8C02_11415; 3-hydroxyacyl-CoA dehydrogenase: J8C02_07150.
8. 3-Oxotetradecanoyl-CoA <=> Lauroyl-CoA + Acetyl-CoA. Lauroyl-CoA + Acetyl-CoA <=> CoA + 3-Oxotetradecanoyl-CoA (R03858, EC 2.3.1.16). Catalysed by acetyl-CoA acyltransferase: J8C02_07160.
9. Lauroyl-CoA <=> 2-trans-Dodecenoyl-CoA. Lauroyl-CoA + FAD <=> 2-trans-Dodecenoyl-CoA + FADH2 (R03857, EC 1.3.8.7). Catalysed by acyl-CoA dehydrogenase: J8C02_13415.
10. 2-trans-Dodecenoyl-CoA <=> (S)-3-Hydroxydodecanoyl-CoA. (S)-3-Hydroxydodecanoyl-CoA <=> 2-trans-Dodecenoyl-CoA + H2O (R04170, EC 4.2.1.17). Catalysed by 3-hydroxyacyl-CoA dehydrogenase / enoyl-CoA hydratase / 3-hydroxybutyryl-CoA epimerase: J8C02_11415.
11. (S)-3-Hydroxydodecanoyl-CoA <=> 3-Oxododecanoyl-CoA. (S)-3-Hydroxydodecanoyl-CoA + NAD+ <=> 3-Oxododecanoyl-CoA + NADH + H+ (R04741, EC 1.1.1.35). Catalysed by 3-hydroxyacyl-CoA dehydrogenase / enoyl-CoA hydratase / 3-hydroxybutyryl-CoA epimerase: J8C02_11415; 3-hydroxyacyl-CoA dehydrogenase: J8C02_07150.
12. 3-Oxododecanoyl-CoA <=> Decanoyl-CoA + Acetyl-CoA. Decanoyl-CoA + Acetyl-CoA <=> CoA + 3-Oxododecanoyl-CoA (R04742, EC 2.3.1.16). Catalysed by acetyl-CoA acyltransferase: J8C02_07160.
13. Decanoyl-CoA <=> trans-Dec-2-enoyl-CoA. Decanoyl-CoA + FAD <=> trans-Dec-2-enoyl-CoA + FADH2 (R04754, EC 1.3.8.7). Catalysed by acyl-CoA dehydrogenase: J8C02_13415.
14. trans-Dec-2-enoyl-CoA <=> (S)-Hydroxydecanoyl-CoA. (S)-Hydroxydecanoyl-CoA <=> trans-Dec-2-enoyl-CoA + H2O (R04744, EC 4.2.1.17). Catalysed by 3-hydroxyacyl-CoA dehydrogenase / enoyl-CoA hydratase / 3-hydroxybutyryl-CoA epimerase: J8C02_11415.
15. (S)-Hydroxydecanoyl-CoA <=> 3-Oxodecanoyl-CoA. (S)-Hydroxydecanoyl-CoA + NAD+ <=> 3-Oxodecanoyl-CoA + NADH + H+ (R04743, EC 1.1.1.35). Catalysed by 3-hydroxyacyl-CoA dehydrogenase: J8C02_07150.
16. 3-Oxodecanoyl-CoA <=> Octanoyl-CoA + Acetyl-CoA. Octanoyl-CoA + Acetyl-CoA <=> CoA + 3-Oxodecanoyl-CoA (R03778, EC 2.3.1.16). Catalysed by acetyl-CoA acyltransferase: J8C02_07160.
17. Octanoyl-CoA <=> trans-Oct-2-enoyl-CoA. Octanoyl-CoA + FAD <=> trans-Oct-2-enoyl-CoA + FADH2 (R03777, EC 1.3.8.7). Catalysed by acyl-CoA dehydrogenase: J8C02_13415.
18. trans-Oct-2-enoyl-CoA <=> (S)-3-Hydroxyoctanoyl-CoA. (S)-3-Hydroxyoctanoyl-CoA <=> trans-Oct-2-enoyl-CoA + H2O (R04746, EC 4.2.1.17). Catalysed by 3-hydroxyacyl-CoA dehydrogenase / enoyl-CoA hydratase / 3-hydroxybutyryl-CoA epimerase: J8C02_11415.
19. (S)-3-Hydroxyoctanoyl-CoA <=> 3-Oxooctanoyl-CoA. (S)-3-Hydroxyoctanoyl-CoA + NAD+ <=> 3-Oxooctanoyl-CoA + NADH + H+ (R04745, EC 1.1.1.35). Catalysed by 3-hydroxyacyl-CoA dehydrogenase / enoyl-CoA hydratase / 3-hydroxybutyryl-CoA epimerase: J8C02_11415; 3-hydroxyacyl-CoA dehydrogenase: J8C02_07150.
20. 3-Oxooctanoyl-CoA <=> Hexanoyl-CoA + Acetyl-CoA. Hexanoyl-CoA + Acetyl-CoA <=> CoA + 3-Oxooctanoyl-CoA (R04747, EC 2.3.1.16). Catalysed by acetyl-CoA acyltransferase: J8C02_07160.
21. Hexanoyl-CoA <=> trans-Hex-2-enoyl-CoA. Hexanoyl-CoA + FAD <=> trans-Hex-2-enoyl-CoA + FADH2 (R04751, EC 1.3.8.7). Catalysed by acyl-CoA dehydrogenase: J8C02_13415.
22. trans-Hex-2-enoyl-CoA <=> (S)-Hydroxyhexanoyl-CoA. (S)-Hydroxyhexanoyl-CoA <=> trans-Hex-2-enoyl-CoA + H2O (R04749, EC 4.2.1.17). Catalysed by 3-hydroxyacyl-CoA dehydrogenase / enoyl-CoA hydratase / 3-hydroxybutyryl-CoA epimerase: J8C02_11415.
23. (S)-Hydroxyhexanoyl-CoA <=> 3-Oxohexanoyl-CoA. (S)-Hydroxyhexanoyl-CoA + NAD+ <=> 3-Oxohexanoyl-CoA + NADH + H+ (R04748, EC 1.1.1.35). Catalysed by 3-hydroxyacyl-CoA dehydrogenase / enoyl-CoA hydratase / 3-hydroxybutyryl-CoA epimerase: J8C02_11415; 3-hydroxyacyl-CoA dehydrogenase: J8C02_07150.
24. 3-Oxohexanoyl-CoA <=> Butanoyl-CoA + Acetyl-CoA. Acetyl-CoA + Butanoyl-CoA <=> CoA + 3-Oxohexanoyl-CoA (R01177, EC 2.3.1.16, 2.3.1.9). Catalysed by acetyl-CoA C-acetyltransferase: J8C02_09125, J8C02_11410; acetyl-CoA acyltransferase: J8C02_07160.
25. Butanoyl-CoA <=> Crotonoyl-CoA. Butanoyl-CoA + FAD <=> FADH2 + Crotonoyl-CoA (R01175, EC 1.3.8.7). Catalysed by acyl-CoA dehydrogenase: J8C02_13415.
26. Crotonoyl-CoA <=> (S)-3-Hydroxybutanoyl-CoA. (S)-3-Hydroxybutanoyl-CoA <=> Crotonoyl-CoA + H2O (R03026, EC 4.2.1.150, 4.2.1.17). Catalysed by short-chain-enoyl-CoA hydratase: J8C02_09925; 3-hydroxyacyl-CoA dehydrogenase / enoyl-CoA hydratase / 3-hydroxybutyryl-CoA epimerase: J8C02_11415.
27. (S)-3-Hydroxybutanoyl-CoA <=> Acetoacetyl-CoA. (S)-3-Hydroxybutanoyl-CoA + NAD+ <=> Acetoacetyl-CoA + NADH + H+ (R01975, EC 1.1.1.35). Catalysed by 3-hydroxyacyl-CoA dehydrogenase / enoyl-CoA hydratase / 3-hydroxybutyryl-CoA epimerase: J8C02_11415; 3-hydroxyacyl-CoA dehydrogenase: J8C02_07150.
28. Acetoacetyl-CoA <=> Acetyl-CoA. 2 Acetyl-CoA <=> CoA + Acetoacetyl-CoA (R00238, EC 2.3.1.16, 2.3.1.9). Catalysed by acetyl-CoA C-acetyltransferase: J8C02_09125, J8C02_11410; acetyl-CoA acyltransferase: J8C02_07160.

## Reaction sequence 3 (genes listed for only part of it)
1. Acetyl-CoA + Oxaloacetate <=> Citrate. Citrate + CoA <=> Acetyl-CoA + H2O + Oxaloacetate (R00351, EC 2.3.3.1). Catalysed by citrate synthase: J8C02_00555.
2. Citrate <=> Isocitrate. Citrate <=> cis-Aconitate + H2O (R01325, EC 4.2.1.3). Catalysed by aconitate hydratase: acnA (J8C02_11670). Then: Isocitrate <=> cis-Aconitate + H2O (R01900, EC 4.2.1.3). Catalysed by aconitate hydratase: acnA. Alternatively: Citrate <=> Isocitrate (R01324, EC 4.2.1.3). Catalysed by aconitate hydratase: acnA.
3. Isocitrate <=> 2-Oxoglutarate. Isocitrate + NADP+ <=> Oxalosuccinate + NADPH + H+ (R01899, EC 1.1.1.42). Catalysed by isocitrate dehydrogenase: J8C02_09355. Then: Oxalosuccinate <=> 2-Oxoglutarate + CO2 (R00268, EC 1.1.1.42). Catalysed by isocitrate dehydrogenase: J8C02_09355. Alternatively: Isocitrate + NADP+ <=> 2-Oxoglutarate + CO2 + NADPH + H+ (R00267, EC 1.1.1.42). Catalysed by isocitrate dehydrogenase: J8C02_09355. Alternatively: Isocitrate + NAD+ <=> 2-Oxoglutarate + CO2 + NADH + H+ (R00709, EC 1.1.1.41). Catalysed by isocitrate dehydrogenase (NAD+): J8C02_14575.
4. 2-Oxoglutarate + Enzyme N6-(lipoyl)lysine => [Dihydrolipoyllysine-residue succinyltransferase] S-succinyldihydrolipoyllysine. Reaction R00621 then R03316 or R01700. No gene is listed for this step.
5. [Dihydrolipoyllysine-residue succinyltransferase] S-succinyldihydrolipoyllysine => Succinyl-CoA + Enzyme N6-(dihydrolipoyl)lysine. Reaction R02570. No gene is listed for this step.
6. Enzyme N6-(dihydrolipoyl)lysine <=> Enzyme N6-(lipoyl)lysine. Enzyme N6-(dihydrolipoyl)lysine + NAD+ <=> Enzyme N6-(lipoyl)lysine + NADH + H+ (R07618, EC 1.8.1.4). Catalysed by dihydrolipoyl dehydrogenase: lpdA (J8C02_10980).
- Alternative to steps 4-5: 2-Oxoglutarate <=> Succinyl-CoA. 2 Reduced ferredoxin + Succinyl-CoA + CO2 + 2 H+ <=> 2 Oxidized ferredoxin + 2-Oxoglutarate + CoA (R01197, EC 1.2.7.11, 1.2.7.3). Catalysed by 2-oxoglutarate/2-oxoacid ferredoxin oxidoreductase subunit alpha: J8C02_14335; 2-oxoglutarate/2-oxoacid ferredoxin oxidoreductase subunit beta: J8C02_14330.
7. Succinyl-CoA <=> Succinate. ATP + Succinate + CoA <=> ADP + Orthophosphate + Succinyl-CoA (R00405, EC 6.2.1.5). Catalysed by succinyl-CoA synthetase alpha subunit: sucD (J8C02_01550), J8C02_05715; succinyl-CoA synthetase beta subunit: sucC (J8C02_08580).
8. Succinate <=> Fumarate. Quinone + Succinate <=> Hydroquinone + Fumarate (R02164, EC 1.3.5.1). Catalysed by succinate dehydrogenase flavoprotein subunit: sdhA (J8C02_02700); succinate dehydrogenase iron-sulfur subunit: sdhB (J8C02_02690); succinate dehydrogenase cytochrome b subunit: J8C02_02705.
9. Fumarate <=> (S)-Malate. (S)-Malate <=> Fumarate + H2O (R01082, EC 4.2.1.2). Catalysed by fumarate hydratase, class I: J8C02_08350; fumarate hydratase, class II: J8C02_01650.
10. (S)-Malate <=> Oxaloacetate. (S)-Malate + NAD+ <=> Oxaloacetate + NADH + H+ (R00342, EC 1.1.1.37). Catalysed by malate dehydrogenase: mdh (J8C02_11800).

## Reaction sequence 4
1. beta-D-Glucose 6-phosphate <=> D-Glucono-1,5-lactone 6-phosphate. beta-D-Glucose 6-phosphate + NADP+ <=> D-Glucono-1,5-lactone 6-phosphate + NADPH + H+ (R02736, EC 1.1.1.363, 1.1.1.49). Catalysed by glucose-6-phosphate 1-dehydrogenase: zwf (J8C02_06305). Alternatively: beta-D-Glucose 6-phosphate + NAD+ <=> D-Glucono-1,5-lactone 6-phosphate + NADH + H+ (R10907, EC 1.1.1.363). Catalysed by glucose-6-phosphate 1-dehydrogenase: zwf.
2. D-Glucono-1,5-lactone 6-phosphate <=> 6-Phospho-D-gluconate. D-Glucono-1,5-lactone 6-phosphate + H2O <=> 6-Phospho-D-gluconate (R02035, EC 3.1.1.31). Catalysed by 6-phosphogluconolactonase: pgl (J8C02_06315).
3. 6-Phospho-D-gluconate <=> D-Ribulose 5-phosphate. 6-Phospho-D-gluconate + NADP+ <=> D-Ribulose 5-phosphate + CO2 + NADPH + H+ (R01528, EC 1.1.1.44). Catalysed by 6-phosphogluconate dehydrogenase: gndA (J8C02_06300). Alternatively: 6-Phospho-D-gluconate + NAD+ <=> D-Ribulose 5-phosphate + CO2 + NADH + H+ (R10221, EC 1.1.1.343). Catalysed by 6-phosphogluconate dehydrogenase: gndA.
4. D-Ribulose 5-phosphate <=> D-Xylulose 5-phosphate (R01529, EC 5.1.3.1). Catalysed by ribulose-phosphate 3-epimerase: J8C02_06860.
5. From the product of step 3: D-Ribulose 5-phosphate <=> D-Ribose 5-phosphate. D-Ribose 5-phosphate <=> D-Ribulose 5-phosphate (R01056, EC 5.3.1.6). Catalysed by ribose 5-phosphate isomerase B: rpiB (J8C02_05790).
6. D-Ribose 5-phosphate + D-Xylulose 5-phosphate <=> Sedoheptulose 7-phosphate + D-Glyceraldehyde 3-phosphate. Sedoheptulose 7-phosphate + D-Glyceraldehyde 3-phosphate <=> D-Ribose 5-phosphate + D-Xylulose 5-phosphate (R01641, EC 2.2.1.1). Catalysed by transketolase: tkt (J8C02_06285), tkt (J8C02_06290).
7. Sedoheptulose 7-phosphate + D-Glyceraldehyde 3-phosphate <=> D-Erythrose 4-phosphate + D-Fructose 6-phosphate (R08575, EC 2.2.1.2). Catalysed by transaldolase / glucose-6-phosphate isomerase: J8C02_06295.
8. D-Erythrose 4-phosphate + D-Xylulose 5-phosphate <=> D-Fructose 6-phosphate + D-Glyceraldehyde 3-phosphate. D-Fructose 6-phosphate + D-Glyceraldehyde 3-phosphate <=> D-Erythrose 4-phosphate + D-Xylulose 5-phosphate (R01067, EC 2.2.1.1). Catalysed by transketolase: tkt.
9. D-Fructose 6-phosphate <=> alpha-D-Glucose 6-phosphate. alpha-D-Glucose 6-phosphate <=> D-Fructose 6-phosphate (R13199, EC 5.3.1.9). Catalysed by transaldolase / glucose-6-phosphate isomerase: J8C02_06295.
10. alpha-D-Glucose 6-phosphate <=> beta-D-Glucose 6-phosphate (R02739, EC 5.3.1.9). Catalysed by transaldolase / glucose-6-phosphate isomerase: J8C02_06295.

## Reaction sequence 5
1. 5-Phospho-alpha-D-ribose 1-diphosphate + L-Glutamine <=> 5-Phosphoribosylamine. 5-Phosphoribosylamine + Diphosphate + L-Glutamate <=> L-Glutamine + 5-Phospho-alpha-D-ribose 1-diphosphate + H2O (R01072, EC 2.4.2.14). Catalysed by amidophosphoribosyltransferase: J8C02_03010.
2. 5-Phosphoribosylamine <=> 5'-Phosphoribosylglycinamide. ATP + 5-Phosphoribosylamine + Glycine <=> ADP + Orthophosphate + 5'-Phosphoribosylglycinamide (R04144, EC 6.3.4.13). Catalysed by phosphoribosylamine---glycine ligase: purD (J8C02_02065).
3. 5'-Phosphoribosylglycinamide <=> 5'-Phosphoribosyl-N-formylglycinamide. 10-Formyltetrahydrofolate + 5'-Phosphoribosylglycinamide <=> Tetrahydrofolate + 5'-Phosphoribosyl-N-formylglycinamide (R04325, EC 2.1.2.2). Catalysed by phosphoribosylglycinamide formyltransferase 1: J8C02_01795.
4. 5'-Phosphoribosyl-N-formylglycinamide <=> 2-(Formamido)-N1-(5'-phosphoribosyl)acetamidine. ATP + 5'-Phosphoribosyl-N-formylglycinamide + L-Glutamine + H2O <=> ADP + Orthophosphate + 2-(Formamido)-N1-(5'-phosphoribosyl)acetamidine + L-Glutamate (R04463, EC 6.3.5.3). Catalysed by phosphoribosylformylglycinamidine synthase subunit PurS: purS (J8C02_08075); phosphoribosylformylglycinamidine synthase subunit PurQ / glutaminase: purQ (J8C02_00460); phosphoribosylformylglycinamidine synthase subunit PurL: purL (J8C02_11015).
5. 2-(Formamido)-N1-(5'-phosphoribosyl)acetamidine <=> Aminoimidazole ribotide. ATP + 2-(Formamido)-N1-(5'-phosphoribosyl)acetamidine <=> ADP + Orthophosphate + Aminoimidazole ribotide (R04208, EC 6.3.3.1). Catalysed by phosphoribosylformylglycinamidine cyclo-ligase: J8C02_04090.
6. Aminoimidazole ribotide <=> 5-Carboxyamino-1-(5-phospho-D-ribosyl)imidazole. ATP + Aminoimidazole ribotide + HCO3- <=> ADP + Orthophosphate + 5-Carboxyamino-1-(5-phospho-D-ribosyl)imidazole (R07404, EC 6.3.4.18). Catalysed by 5-(carboxyamino)imidazole ribonucleotide synthase: J8C02_12775.
7. 5-Carboxyamino-1-(5-phospho-D-ribosyl)imidazole <=> 1-(5-Phospho-D-ribosyl)-5-amino-4-imidazolecarboxylate (R07405, EC 5.4.99.18). Catalysed by 5-(carboxyamino)imidazole ribonucleotide mutase: purE (J8C02_13410).
8. 1-(5-Phospho-D-ribosyl)-5-amino-4-imidazolecarboxylate <=> 1-(5'-Phosphoribosyl)-5-amino-4-(N-succinocarboxamide)-imidazole. ATP + 1-(5-Phospho-D-ribosyl)-5-amino-4-imidazolecarboxylate + L-Aspartate <=> ADP + Orthophosphate + 1-(5'-Phosphoribosyl)-5-amino-4-(N-succinocarboxamide)-imidazole (R04591, EC 6.3.2.6). Catalysed by phosphoribosylaminoimidazole-succinocarboxamide synthase: J8C02_08775.
9. 1-(5'-Phosphoribosyl)-5-amino-4-(N-succinocarboxamide)-imidazole <=> 1-(5'-Phosphoribosyl)-5-amino-4-imidazolecarboxamide. 1-(5'-Phosphoribosyl)-5-amino-4-(N-succinocarboxamide)-imidazole <=> Fumarate + 1-(5'-Phosphoribosyl)-5-amino-4-imidazolecarboxamide (R04559, EC 4.3.2.2). Catalysed by adenylosuccinate lyase: J8C02_06105.
10. 1-(5'-Phosphoribosyl)-5-amino-4-imidazolecarboxamide <=> 1-(5'-Phosphoribosyl)-5-formamido-4-imidazolecarboxamide. 10-Formyltetrahydrofolate + 1-(5'-Phosphoribosyl)-5-amino-4-imidazolecarboxamide <=> Tetrahydrofolate + 1-(5'-Phosphoribosyl)-5-formamido-4-imidazolecarboxamide (R04560, EC 2.1.2.3). Catalysed by phosphoribosylaminoimidazolecarboxamide formyltransferase / IMP cyclohydrolase: purH (J8C02_02495).
11. 1-(5'-Phosphoribosyl)-5-formamido-4-imidazolecarboxamide <=> IMP. IMP + H2O <=> 1-(5'-Phosphoribosyl)-5-formamido-4-imidazolecarboxamide (R01127, EC 3.5.4.10). Catalysed by phosphoribosylaminoimidazolecarboxamide formyltransferase / IMP cyclohydrolase: purH.

## Reaction sequence 6
1. alpha-D-Glucose <=> alpha-D-Glucose 6-phosphate. ATP + alpha-D-Glucose <=> ADP + alpha-D-Glucose 6-phosphate (R01786, EC 2.7.1.2). Catalysed by glucokinase: glk (J8C02_05985). Alternatively: Polyphosphate + alpha-D-Glucose <=> Polyphosphate + alpha-D-Glucose 6-phosphate (R02189, EC 2.7.1.63). Catalysed by polyphosphate glucokinase: J8C02_05990.
2. alpha-D-Glucose 6-phosphate <=> D-Fructose 6-phosphate. Reaction R13199 (J8C02_06295), as in step 9 of reaction sequence 4.
3. D-Fructose 6-phosphate <=> D-Fructose 1,6-bisphosphate. ATP + D-Fructose 6-phosphate <=> ADP + D-Fructose 1,6-bisphosphate (R00756, EC 2.7.1.11). Catalysed by 6-phosphofructokinase 1: J8C02_13280; ATP-dependent phosphofructokinase / diphosphate-dependent phosphofructokinase: J8C02_09295.
4. D-Fructose 1,6-bisphosphate <=> Glycerone phosphate + D-Glyceraldehyde 3-phosphate (R01068, EC 4.1.2.13). Catalysed by fructose-bisphosphate aldolase, class I: J8C02_08530.
5. Glycerone phosphate <=> D-Glyceraldehyde 3-phosphate. D-Glyceraldehyde 3-phosphate <=> Glycerone phosphate (R01015, EC 5.3.1.1). Catalysed by triosephosphate isomerase (TIM): J8C02_10765.
6. D-Glyceraldehyde 3-phosphate <=> 3-Phospho-D-glyceroyl phosphate. D-Glyceraldehyde 3-phosphate + Orthophosphate + NAD+ <=> 3-Phospho-D-glyceroyl phosphate + NADH + H+ (R01061, EC 1.2.1.12). Catalysed by glyceraldehyde 3-phosphate dehydrogenase (phosphorylating): gap (J8C02_11190).
7. 3-Phospho-D-glyceroyl phosphate <=> 3-Phospho-D-glycerate. ATP + 3-Phospho-D-glycerate <=> ADP + 3-Phospho-D-glyceroyl phosphate (R01512, EC 2.7.2.3). Catalysed by phosphoglycerate kinase: J8C02_03595.
8. 3-Phospho-D-glycerate <=> 2-Phospho-D-glycerate. 2-Phospho-D-glycerate <=> 3-Phospho-D-glycerate (R01518, EC 5.4.2.11). Catalysed by 2,3-bisphosphoglycerate-dependent phosphoglycerate mutase: J8C02_09920.
9. 2-Phospho-D-glycerate <=> Phosphoenolpyruvate. 2-Phospho-D-glycerate <=> Phosphoenolpyruvate + H2O (R00658, EC 4.2.1.11). Catalysed by enolase 1/2/3: eno (J8C02_01920).
10. Phosphoenolpyruvate <=> Pyruvate. ATP + Pyruvate <=> ADP + Phosphoenolpyruvate (R00200, EC 2.7.1.40). Catalysed by pyruvate kinase: pyk (J8C02_06700).

## Reaction sequence 7
1. L-Glutamate <=> L-Glutamyl-tRNA(Glu). tRNA(Glu) + L-Glutamate + ATP <=> L-Glutamyl-tRNA(Glu) + Diphosphate + AMP (R05578, EC 6.1.1.17). Catalysed by glutamyl-tRNA synthetase: J8C02_03795.
2. L-Glutamyl-tRNA(Glu) <=> (S)-4-Amino-5-oxopentanoate. L-Glutamyl-tRNA(Glu) + NADPH + H+ <=> (S)-4-Amino-5-oxopentanoate + tRNA(Glu) + NADP+ (R04109, EC 1.2.1.70). Catalysed by glutamyl-tRNA reductase: J8C02_07390, J8C02_13060.
3. (S)-4-Amino-5-oxopentanoate <=> 5-Aminolevulinate. 5-Aminolevulinate <=> (S)-4-Amino-5-oxopentanoate (R02272, EC 5.4.3.8). Catalysed by glutamate-1-semialdehyde 2,1-aminomutase: hemL (J8C02_04275).
4. 5-Aminolevulinate <=> Porphobilinogen. 2 5-Aminolevulinate <=> Porphobilinogen + 2 H2O (R00036, EC 4.2.1.24). Catalysed by porphobilinogen synthase: hemB (J8C02_10595).
5. Porphobilinogen <=> Hydroxymethylbilane. 4 Porphobilinogen + H2O <=> Hydroxymethylbilane + 4 Ammonia (R00084, EC 2.5.1.61). Catalysed by hydroxymethylbilane synthase: hemC (J8C02_02160).
6. Hydroxymethylbilane <=> Uroporphyrinogen III. Hydroxymethylbilane <=> Uroporphyrinogen III + H2O (R03165, EC 4.2.1.75). Catalysed by uroporphyrinogen III methyltransferase / synthase: J8C02_06265.
7. Uroporphyrinogen III <=> Coproporphyrinogen III. Uroporphyrinogen III <=> Coproporphyrinogen III + 4 CO2 (R03197, EC 4.1.1.37). Catalysed by uroporphyrinogen decarboxylase: hemE (J8C02_02030).
8. Coproporphyrinogen III <=> Protoporphyrinogen IX. Coproporphyrinogen III + Oxygen <=> Protoporphyrinogen IX + 2 CO2 + 2 H2O (R03220, EC 1.3.3.3). Catalysed by coproporphyrinogen III oxidase: hemF (J8C02_00445). Alternatively: Coproporphyrinogen III + 2 S-Adenosyl-L-methionine <=> Protoporphyrinogen IX + 2 CO2 + 2 L-Methionine + 2 5'-Deoxyadenosine (R06895, EC 1.3.98.3). Catalysed by oxygen-independent coproporphyrinogen III oxidase: hemN (J8C02_13330).
9. Protoporphyrinogen IX <=> Protoporphyrin. Protoporphyrinogen IX + 3 Oxygen <=> Protoporphyrin + 3 Hydrogen peroxide (R03222, EC 1.3.3.4). Catalysed by protoporphyrinogen/coproporphyrinogen III oxidase: J8C02_12825.
10. Protoporphyrin <=> Heme. Protoporphyrin + Fe2+ <=> Heme + 2 H+ (R00310, EC 4.98.1.1). Catalysed by protoporphyrin/coproporphyrin ferrochelatase: hemH (J8C02_14655).

## Reaction sequence 8
1. Cob(II)yrinate a,c diamide <=> Adenosyl cobyrinate a,c diamide. 2 ATP + 2 Cob(II)yrinate a,c diamide + [Reduced NADPH---hemoprotein reductase] <=> 2 Triphosphate + 2 Adenosyl cobyrinate a,c diamide + [Oxidized NADPH---hemoprotein reductase] (R12184, EC 2.5.1.17). Catalysed by cob(I)alamin adenosyltransferase: cobO (J8C02_14245), cobO (J8C02_14750).
2. Adenosyl cobyrinate a,c diamide <=> Adenosyl cobyrinate hexaamide. Adenosyl cobyrinate a,c diamide + 4 L-Glutamine + 4 ATP + 4 H2O <=> Adenosyl cobyrinate hexaamide + 4 L-Glutamate + 4 Orthophosphate + 4 ADP (R05225, EC 6.3.5.10). Catalysed by adenosylcobyric acid synthase: J8C02_04150.
3. Adenosyl cobyrinate hexaamide <=> Adenosyl cobinamide. ATP + Adenosyl cobyrinate hexaamide + (R)-1-Aminopropan-2-ol <=> ADP + Orthophosphate + Adenosyl cobinamide (R07302, EC 6.3.1.10). Catalysed by adenosylcobinamide-phosphate synthase: cobD (J8C02_04115).

The pathway described above: Metabolic pathways - Chloracidobacterium sp. MS 40/45
KEGG pathway chlo01100
Class: Pathway map
